metaCycRxns (SysBioChalmers/RAVEN): UDP-2,3-diacetamido-2,3-dideoxy-alpha-D-mannuronate biosynthesis
Organism: an organism or community that the file does not name
5 reactions.

- 2-Oxoglutarate + (2S,3S,4R,5R,6R)-5-(acetylamino)-4-ammonio-6-({[({[(2R,3S,4R,5R)-5-(2,4-dioxo-3,4-dihydropyrimidin-1(2H)-yl)-3,4-dihydroxytetrahydrofuran-2-yl]methoxy}phosphinato)oxy]phosphinato}oxy)-3-hydroxytetrahydro-2H-pyran-2-carboxylate <-> UDP-2-acetamido-2-deoxy-alpha-D-ribo-hex-3-uluronate + L-Glutamate. UDP-2-acetamido-3-amino-2,3-dideoxy-alpha-D-glucuronate:2-oxoglutarate aminotransferase (EC 2.6.1.98), no gene assigned. PMID 19282284, 19348502, 20604544.
- Acetyl-CoA + (2S,3S,4R,5R,6R)-5-(acetylamino)-4-ammonio-6-({[({[(2R,3S,4R,5R)-5-(2,4-dioxo-3,4-dihydropyrimidin-1(2H)-yl)-3,4-dihydroxytetrahydrofuran-2-yl]methoxy}phosphinato)oxy]phosphinato}oxy)-3-hydroxytetrahydro-2H-pyran-2-carboxylate -> CoA + UDP-2,3-diacetamido-2,3-dideoxy-alpha-D-glucuronate + H+. acetyl-CoA:UDP-2-acetamido-3-amino-2,3-dideoxy-alpha-D-glucuronate 3-N-acetyltransferase (EC 2.3.1.201), no gene assigned.
- UDP-2,3-diacetamido-2,3-dideoxy-alpha-D-glucuronate -> UDP-2,3-diacetamido-2,3-dideoxy-alpha-D-mannuronate. 2,3-diacetamido-2,3-dideoxy-alpha-D-glucuronate 2-epimerase (EC 5.1.3.23), no gene assigned.
- 2 NAD + UDP-N-acetylglucosamine + H2O -> 2 NADH + 3 H+ + UDP-N-acetyl-D-glucosaminouronate. UDP-N-acetyl-D-glucosamine:NAD+ 6-oxidoreductase (EC 1.1.1.136), no gene assigned.
- NAD + UDP-N-acetyl-D-glucosaminouronate -> UDP-2-acetamido-2-deoxy-alpha-D-ribo-hex-3-uluronate + NADH + H+. UDP-N-acetyl-2-amino-2-deoxy--D-glucuronate:NAD+ 3-oxidoreductase (EC 1.1.1.335), no gene assigned. PMID 19282284, 19348502, 20690587, 21241053.